Pathway: C5-Branched dibasic acid metabolism - Escherichia coli clone D i14
KEGG pathway elc00660
Organism: Escherichia coli clone D i14 (Prokaryotes > Bacteria > Enterobacteria > Escherichia)
Projected from a reference pathway through KEGG orthologs, so not all of it need apply to this organism.
Class: Metabolism > Carbohydrate metabolism

Isoleucine biosynthesis, pyruvate => 2-oxobutanoate (module M00535, partly present):
(1) Pyruvate => (R)-2-Methylmalate. Reaction R07399. No gene is listed for this step.
(2) (R)-2-Methylmalate <=> 2-Methylmaleate. (R)-2-Methylmalate <=> 2-Methylmaleate + H2O (R03896, EC 4.2.1.35). Catalysed by 3-isopropylmalate/(R)-2-methylmalate dehydratase large subunit: leuC (i14_0079); 3-isopropylmalate/(R)-2-methylmalate dehydratase small subunit: leuD (i14_0078).
(3) 2-Methylmaleate <=> D-erythro-3-Methylmalate. 2-Methylmaleate + H2O <=> D-erythro-3-Methylmalate (R03898, EC 4.2.1.35). Catalysed by 3-isopropylmalate/(R)-2-methylmalate dehydratase large subunit: leuC; 3-isopropylmalate/(R)-2-methylmalate dehydratase small subunit: leuD.
(4) D-erythro-3-Methylmalate <=> 2-Oxobutanoate. 2-Oxobutanoate + CO2 + NADH + H+ <=> D-erythro-3-Methylmalate + NAD+ (R00994, EC 1.1.1.85). Catalysed by 3-isopropylmalate dehydrogenase: leuB (i14_0080).

Further reactions:
  Pyruvate => (S)-2-Acetolactate. (S)-2-Acetolactate + CO2 <=> 2 Pyruvate (R00226, EC 2.2.1.6). Catalysed by acetolactate synthase I/II/III large subunit: ilvI (i14_0085), ilvB (i14_4188), ilvG (i14_4281); acetolactate synthase I/III small subunit: ilvH (i14_0086), ilvN (i14_4187); acetolactate synthase II small subunit: ilvM (i14_4282).
  Itaconate <=> Itaconyl-CoA. ATP + Itaconate + CoA <=> ADP + Orthophosphate + Itaconyl-CoA (R02404, EC 6.2.1.5). Catalysed by succinyl-CoA synthetase alpha subunit: sucD (i14_0776), i14_4622; succinyl-CoA synthetase beta subunit: sucC (i14_0775), i14_4621.
